One subsystem of AGORA2 Aeromonas caviae Ae398, a genome-scale metabolic model of Aeromonas caviae Ae398, version 2.01: 7 reactions and 9 genes.

- Acetyl-CoA + L-glutamate -> N-acetyl-L-glutamate(2-) + CoA + H+ in the cytosol. N-acetylglutamate synthase (EC 2.3.1.1), encoded by 878320.4.2171_1.peg. MetaNetX MNXR30582.
- N(2)-acetyl-L-ornithine + H2O <-> Acetate + Ornithine in the cytosol. Acetylornithine deacetylase, reversible (EC 3.5.1.14, 3.5.1.16), encoded by 878320.4.1355_14.peg or 878320.4.1637_8_10.peg or 878320.4.1637_8_10.peg. MetaNetX MNXR30607.
- L-citrulline + H2O + 2 H+ <-> CO2 + Ammonium + Ornithine in the cytosol. L Citrulline N5 carbamoyldihydrolase, encoded by g.3542.peg.1318. MetaNetX MNXR93673.
- Carbamoyl phosphate + Ornithine <-> L-citrulline + H+ + phosphate in the cytosol. ornithine carbamoyltransferase (EC 2.1.3.3), encoded by 878320.4.3570_21.peg or 878320.4.3901_21.peg. MetaNetX MNXR51003.
- H+ + Ornithine -> CO2 + Putrescine in the cytosol. Ornithine Decarboxylase (EC 4.1.1.17), encoded by g.3542.peg.717 or g.3542.peg.3058. Rhea 22967; KEGG R00670; MetaNetX MNXR102209.
- 2-acetamido-5-oxopentanoate + NADP+ + phosphate <-> N-acetyl-L-gamma-glutamyl phosphate(3-) + H+ + NADPH in the cytosol. N-acetyl-g-glutamyl-phosphate reductase (EC 1.2.1.38), encoded by 878320.4.3571_5.peg. MetaNetX MNXR571.
- L-Glutamate 5-semialdehyde -> 1-Pyrroline-5-carboxylate + H2O + H+ in the cytosol. L-Glutamate 5-Semialdehyde Dehydratase (Spontaneous), no gene assigned. Rhea 28237; KEGG R03314; MetaNetX MNXR99897.

Subsystem: Urea cycle